One subsystem of Path2Models BMID000000141863, a genome-scale metabolic model of Paenibacillus polymyxa (strain E681): 29 reactions and 31 genes.
The model assigns no subsystems; reactions are grouped by the KEGG pathway of their KEGG reaction, so a group may be only a fragment of its pathway. Arrows are two-way because the pipeline did not curate directions.

- H(+) + NADH(2-) + folate ⇌ dihydrofolate(2-) + NAD(+) in the intracellular. dihydrofolate:NAD+ oxidoreductase (EC 1.5.1.3), encoded by PPE_02527. KEGG R02235.
- H(+) + NADH(2-) + dihydrofolate(2-) ⇌ (6S)-5,6,7,8-tetrahydrofolate + NAD(+) in the intracellular. 5,6,7,8-tetrahydrofolate:NAD+ oxidoreductase (EC 1.5.1.3), encoded by PPE_02527. KEGG R00936.
- 2 H(+) + 2 NADH(2-) + folate ⇌ (6S)-5,6,7,8-tetrahydrofolate + 2 NAD(+) in the intracellular. 5,6,7,8-tetrahydrofolate:NAD+ oxidoreductase (EC 1.5.1.3), encoded by PPE_02527. KEGG R00937.
- H(+) + dihydrofolate(2-) + NADPH ⇌ NADP(+) + (6S)-5,6,7,8-tetrahydrofolate in the intracellular. 5,6,7,8-tetrahydrofolate:NADP+ oxidoreductase (EC 1.5.1.3), encoded by PPE_02527 or MetaCyc_GH6J_2521_MONOMER. KEGG R00939.
- H(+) + NADPH + folate ⇌ dihydrofolate(2-) + NADP(+) in the intracellular. dihydrofolate:NADP+ oxidoreductase (EC 1.5.1.3), encoded by PPE_02527. KEGG R02236.
- H(+) + dihydrofolate(2-) + ADP + phosphate ⇌ ATP + L-glutamate + 7,8-dihydropteroate in the intracellular. 7,8-dihydropteroate:L-glutamate ligase (ADP-forming) (EC 6.3.2.12, 6.3.2.17), encoded by PPE_03672 or MetaCyc_GH6J_3656_MONOMER. KEGG R02237.
- 2-Amino-4-hydroxy-6-hydroxymethyl-7,8-dihydropteridine diphosphate + 4-aminobenzoate ⇌ diphosphate(3-) + 7,8-dihydropteroate in the intracellular. 2-amino-4-hydroxy-6-hydroxymethyl-7,8-dihydropteridine-diphosphate:4-aminobenzoate 2-amino-4-hydroxydihydropteridine-6-methenyltransferase (EC 2.5.1.15), encoded by PPE_00068 or MetaCyc_GH6J_68_MONOMER. KEGG R03067.
- H2O + 7,8-dihydropteroate ⇌ 4-aminobenzoate + 2-amino-6-(hydroxymethyl)-7,8-dihydropteridin-4-ol in the intracellular. 2-amino-4-hydroxy-6-hydroxymethyl-7,8-dihydropteridine:4-aminobenzoate 2-amino-4-hydroxydihydropteridine-6-methenyltransferase (EC 2.5.1.15), encoded by PPE_00068. KEGG R03066.
- H(+) + 2-Amino-4-hydroxy-6-hydroxymethyl-7,8-dihydropteridine diphosphate + AMP ⇌ ATP + 2-amino-6-(hydroxymethyl)-7,8-dihydropteridin-4-ol in the intracellular. ATP:2-amino-4-hydroxy-6-hydroxymethyl-7,8-dihydropteridine 6'-pyrophosphotransferase (EC 2.7.6.3), encoded by PPE_00070 or MetaCyc_GH6J_70_MONOMER. KEGG R03503.
- 7,8-dihydroneopterin ⇌ glycolaldehyde + 2-amino-6-(hydroxymethyl)-7,8-dihydropteridin-4-ol in the intracellular. 2-amino-4-hydroxy-6-(D-erythro-1,2,3-trihydroxypropyl)-7,8-dihydropteridine glycolaldehyde-lyase (EC 4.1.2.25), encoded by PPE_00069 or MetaCyc_GH6J_69_MONOMER. KEGG R03504.
- H(+) + pyruvate + 4-aminobenzoate ⇌ 4-amino-4-deoxychorismate(1-) in the intracellular. 4-amino-4-deoxychorismate pyruvate-lyase (EC 4.1.3.38), encoded by PPE_00067 or MetaCyc_GH6J_67_MONOMER. KEGG R05553.
- chorismate(2-) + L-glutamine zwitterion ⇌ 4-amino-4-deoxychorismate(1-) + L-glutamate in the intracellular. chorismate:L-glutamine aminotransferase (EC 2.6.1.85), encoded by PPE_00065 or MetaCyc_GH6J_65_MONOMER or MetaCyc_GH6J_66_MONOMER. KEGG R01716.
- Tetrahydrofolyl-[Glu](n) + ATP + L-glutamate ⇌ Tetrahydrofolyl-[Glu](n) + ADP + phosphate in the intracellular. Tetrahydrofolyl-[Glu](n):L-glutamate gamma-ligase (ADP-forming) (EC 6.3.2.17), encoded by PPE_03672. KEGG R04241.
- ATP + (6S)-5,6,7,8-tetrahydrofolate + L-glutamate ⇌ a tetrahydrofolate-glutamate + ADP + phosphate in the intracellular. Tetrahydrofolate:L-glutamate gamma-ligase (ADP-forming) (EC 6.3.2.17), encoded by PPE_03672. KEGG R00942.
- H2O + GTP ⇌ diphosphate(3-) + cyclic pyranopterin monophosphate hydrate in the intracellular. GTP 8,9-lyase (cyclic pyranopterin monophosphate-forming) (EC 4.1.99.18), encoded by PPE_01183 or PPE_03285 or PPE_03376. KEGG R09394.
- cyclic pyranopterin monophosphate hydrate + 2 a sulfur acceptor ⇌ Molybdopterin in the intracellular. R09395, encoded by PPE_03282 or PPE_03283 or PPE_03377 or PPE_03378. KEGG R09395.
- H2O + 7,8-dihydroneopterin 3'-triphosphate(4-) ⇌ H(+) + diphosphate(3-) + 7,8-dihydroneopterin 3'-phosphate(2-) in the intracellular. R04638 (EC 3.6.1.-, 3.6.1.n4), no gene assigned. KEGG R04638.
- phosphate + 7,8-dihydroneopterin ⇌ 7,8-dihydroneopterin 3'-phosphate(2-) + H2O in the intracellular. R04621 (EC 3.6.1.-), no gene assigned. KEGG R04621.
- 2 H(+) + 2 NADPH + folate ⇌ 2 NADP(+) + (6S)-5,6,7,8-tetrahydrofolate in the intracellular. 5,6,7,8-tetrahydrofolate:NADP+ oxidoreductase (EC 1.5.1.3), encoded by PPE_02527. KEGG R00940.
- 3 H(+) + 7-cyano-7-deazaguanine + 2 NADPH ⇌ 7-ammoniomethyl-7-deazaguanine + 2 NADP(+) in the intracellular. 7-aminomethyl-7-carbaguanine:NADP+ oxidoreductase (EC 1.7.1.13), encoded by PPE_01077 or MetaCyc_GH6J_1072_MONOMER. KEGG R07605.
- H(+) + H2O + GTP ⇌ Formamidopyrimidine nucleoside triphosphate in the intracellular. GTP 8,9-hydrolase (EC 3.5.4.16), encoded by PPE_00706. KEGG R00428.
- H2O + Formamidopyrimidine nucleoside triphosphate ⇌ 2 H(+) + formate + triaminopyrimidine triphosphate in the intracellular. formamidopyrimidine nucleoside triphosphate amidohydrolase (EC 3.5.4.16), encoded by PPE_00706. KEGG R05046.
- H(+) + triaminopyrimidine triphosphate ⇌ 2,5-Diamino-6-(5'-triphosphoryl-3',4'-trihydroxy-2'-oxopentyl)- amino-4-oxopyrimidine in the intracellular. 2,5-Diaminopyrimidine nucleoside triphosphate mutase (EC 3.5.4.16), encoded by PPE_00706. KEGG R05048.
- H(+) + H2O + 7,8-dihydroneopterin 3'-triphosphate(4-) ⇌ 2,5-Diamino-6-(5'-triphosphoryl-3',4'-trihydroxy-2'-oxopentyl)- amino-4-oxopyrimidine in the intracellular. 2-Amino-4-hydroxy-6-(erythro-1,2,3-trihydroxypropyl) dihydropteridine triphosphate hydrolase (EC 3.5.4.16), encoded by PPE_00706. KEGG R04639.
- H(+) + H2O + 7-cyano-7-deazaguanine + ADP + phosphate ⇌ NH4(+) + ATP + 7-carboxy-7-deazaguanine in the intracellular. 7-carboxy-7-carbaguanine:ammonia ligase (ADP-forming) (EC 6.3.4.20), encoded by PPE_01080. KEGG R09978.
- H(+) + 6-carboxy-5,6,7,8-tetrahydropterin ⇌ NH4(+) + 7-carboxy-7-deazaguanine in the intracellular. 6-carboxy-5,6,7,8-tetrahydropterin ammonia-lyase (EC 4.3.99.3), encoded by PPE_01078. KEGG R10002.
- 3 H2O + 7,8-dihydroneopterin 3'-triphosphate(4-) ⇌ 2 H(+) + 3 phosphate + 7,8-dihydroneopterin in the intracellular. 2-Amino-4-hydroxy-6-(erythro-1,2,3-trihydroxypropyl) dihydropteridine triphosphate phosphohydrolase (alkaline optimum) (EC 3.1.3.1), encoded by PPE_01311 or PPE_02677. KEGG R04620.
- H(+) + triphosphate(4-) + 6-pyruvoyl-5,6,7,8-tetrahydropterin ⇌ H(+) + 7,8-dihydroneopterin 3'-triphosphate(4-) in the intracellular. 2-amino-4-hydroxy-6-(erythro-1,2,3-trihydroxypropyl) dihydropteridine triphosphate lyase (EC 4.2.3.12), encoded by PPE_01079 or MetaCyc_GH6J_1074_MONOMER. KEGG R04286.
- H(+) + H2O + 7,8-dihydroneopterin 3'-triphosphate(4-) ⇌ 2 H(+) + 6-carboxy-5,6,7,8-tetrahydropterin + triphosphate(4-) + acetaldehyde in the intracellular. 7,8-dihydroneopterin 3'-triphosphate acetaldehyde-lyase (6-carboxy-5,6,7,8-tetrahydropterin and triphosphate-forming) (EC 4.1.2.50), encoded by PPE_01079. KEGG R09959.

Genes: PPE_02527, MetaCyc_GH6J_2521_MONOMER, PPE_00065, MetaCyc_GH6J_65_MONOMER, MetaCyc_GH6J_66_MONOMER, PPE_00067, MetaCyc_GH6J_67_MONOMER, PPE_03672, MetaCyc_GH6J_3656_MONOMER, PPE_00068, MetaCyc_GH6J_68_MONOMER, PPE_00070, MetaCyc_GH6J_70_MONOMER, PPE_00069, MetaCyc_GH6J_69_MONOMER, PPE_00706, PPE_01311, PPE_02677, PPE_01079, MetaCyc_GH6J_1074_MONOMER, PPE_01183, PPE_03285, PPE_03376, PPE_03282, PPE_03283, PPE_03377, PPE_03378, PPE_01078, PPE_01080, PPE_01077, MetaCyc_GH6J_1072_MONOMER

Subsystem: Folate biosynthesis